One subsystem of reduced_model_S24 (LewisLabUCSD/iCHO3K), a genome-scale metabolic model of an organism or community that the file does not name: 19 reactions and 27 genes.

reaction | equation | compartment | EC | gene rule | PMID
isocitrate dehydrogenase (NADP) | NADP+ + isocitrate <-> H+ + NADPH + oxalatosuccinate(3-) | cytosol | 1.1.1.42 | Idh1 or LOC100761102 | -
fumarase | fumarate + h2o <-> (s)-malate(2-) | cytosol | 4.2.1.2 | Fh | -
malate dehydrogenase | NAD+ + (s)-malate(2-) <-> H+ + NADH + oxaloacetate | cytosol | 1.1.1.299, 1.1.1.37 | Mdh1b or Mdh1 | -
isocitrate dehydrogenase (NADP) | NADP+ + isocitrate -> 2-oxoglutarate + co2 + NADPH | cytosol | - | Idh1 or LOC100761102 | -
Isocitrate dehydrogenase (NADP+) | isocitrate + NADP+ -> 2-oxoglutarate + co2 + NADPH | peroxisome | 1.1.1.42 | Idh1 or LOC100761102 | -
malate dehydrogenase, peroxisomal | (s)-malate(2-) + NAD+ <-> oxaloacetate + H+ + NADH | peroxisome | - | Mdh1b or Mdh1 | -
Succinate:Ubiquinone Oxidoreductase | succinate + ubiquinone-10 -> ubiquinol-10 + fumarate | mitochondrion | - | Sdha and Sdhb and Sdhc and Sdhd | -
fumarase, mitochondrial | h2o + fumarate <-> (s)-malate(2-) | mitochondrion | 4.2.1.2 | Fh | -
malate dehydrogenase, mitochondrial | NAD+ + (s)-malate(2-) <-> H+ + oxaloacetate + NADH | mitochondrion | 1.1.1.299, 1.1.1.37 | Mdh2 | -
citrate synthase | h2o + acetyl-coa + oxaloacetate -> CoA + H+ + citrate | mitochondrion | 2.3.3.1, 2.3.3.16, 2.3.3.3 | Cs | -
Aconitase (half-reaction A, Citrate hydro-lyase) | citrate <-> h2o + cis-aconitate | mitochondrion | - | Aco2 | -
Aconitase (half-reaction B, Isocitrate hydro-lyase) | isocitrate <-> h2o + cis-aconitate | mitochondrion | - | Aco2 | -
Aconitate hydratase | citrate <-> isocitrate | mitochondrion | 4.2.1.3 | Aco2 | -
Isocitrate dehydrogenase (NAD+) | NAD+ + isocitrate -> 2-oxoglutarate + NADH + co2 | mitochondrion | 1.1.1.286, 1.1.1.41 | (Idh3a and Idh3b and Idh3g) or LOC100772968 | -
2-oxoglutarate dehydrogenase | CoA + 2-oxoglutarate + NAD+ -> NADH + co2 + succinyl-coa | mitochondrion | 1.2.1.52, 1.2.4.2, 1.8.1.4 | (Dld or LOC113833384) and Dlst and (Ogdh or Ogdhl) | -
Succinate--CoA ligase (GDP-forming) | CoA + succinate + gtp c10h12n5o14p3 <-> phosphate + succinyl-coa + gdp c10h12n5o11p2 | mitochondrion | 6.2.1.4 | Suclg1 and Suclg2 | -
Succinate--CoA ligase (ADP-forming) | CoA + succinate + atp c10h12n5o13p3 <-> adp c10h12n5o10p2 + phosphate + succinyl-coa | mitochondrion | 6.2.1.5 | Suclg1 and Sucla2 | -
Isocitrate dehydrogenase (NADP+) | NADP+ + isocitrate <-> 2-oxoglutarate + co2 + NADPH | mitochondrion | - | Idh2 or LOC100764431 | -
L-Alanine:2-oxoglutarate aminotransferase Glutamate metabolism / Alanine and aspartate metabolism EC:2.6.1.2 | l-alanine + 2-oxoglutarate <-> pyruvate + l-glutamate(1-) | mitochondrion | - | Gpt2 | -

Subsystem: CITRIC ACID CYCLE